Path2Models BMID000000140673: Tropane, piperidine and pyridine alkaloid biosynthesis
Organism: Clostridium botulinum (strain Eklund 17B / Type B)
5 reactions and 8 genes.
The model assigns no subsystems; reactions are grouped by the KEGG pathway of their KEGG reaction, so a group may be only a fragment of its pathway. Arrows are two-way because the pipeline did not curate directions.

1. L-Phenylalanine:2-oxoglutarate aminotransferase, EC 2.6.1.1, 2.6.1.24, 2.6.1.42, 2.6.1.5, 2.6.1.57, 2.6.1.58, 2.6.1.60, 2.6.1.7, 2.6.1.9
   2-oxoglutarate + L-phenylalanine <=> keto-phenylpyruvate + L-glutamate  (intracellular)
   Genes: CLL_A0792 or CLL_A3292 or MetaCyc_GJ4H_823_MONOMER or MetaCyc_GJ4H_3280_MONOMER or MetaCyc_GJ4H_786_MONOMER or MetaCyc_GJ4H_2965_MONOMER

2. L-phenylalanine:pyruvate aminotransferase, EC 2.6.1.58
   pyruvate + L-phenylalanine <=> keto-phenylpyruvate + L-alanine zwitterion  (intracellular)
   Genes: CLL_A0792 or CLL_A3292

3. (S)-2-Amino-6-oxohexanoate hydro-lyase (spontaneous), EC 1.4.1.18
   H(+) + H2O + L-1-piperideine-6-carboxylate <=> allysine zwitterion  (intracellular)

4. L-Lysine:NAD+ 6-oxidoreductase (deaminating), EC 1.4.1.18
   H2O + L-lysinium(1+) + NAD(+) <=> H(+) + NADH(2-) + NH4(+) + allysine zwitterion  (intracellular)
   Genes: MetaCyc_GJ4H_1008_MONOMER

5. L-lysine carboxy-lyase (cadaverine-forming), EC 4.1.1.18
   H(+) + L-lysinium(1+) <=> CO(2) + cadaverine  (intracellular)
   Genes: MetaCyc_GJ4H_2971_MONOMER

Genes: CLL_A0792, CLL_A3292, MetaCyc_GJ4H_823_MONOMER, MetaCyc_GJ4H_3280_MONOMER, MetaCyc_GJ4H_786_MONOMER, MetaCyc_GJ4H_2965_MONOMER, MetaCyc_GJ4H_2971_MONOMER, MetaCyc_GJ4H_1008_MONOMER